MetaCyc:photorespiration III in an organism or community that the file does not name
Subsystem of Model Exported from COBRA Toolbox (emilpaulitz/PCM), a genome-scale metabolic model of an organism or community that the file does not name. It holds 4 reactions and 9 genes.

- O2, oxygen + Ribulose 1,5-bisphosphate + 3 rubisco carboxylation/oxygenation constraint => 2 H+, proton + 3-Phosphoglycerate + 2-Phosphoglycolate in the chloroplast. RuBisCO (EC 4.1.1.39), encoded by (ATws_4_CG10370 and ATws_4_1G60170) or (ATws_4_CG10480 and ATws_4_1G60170) or (ATws_4_CG10550 and ATws_4_1G60170) or (ATws_4_CG10670 and ATws_4_1G60170) or (ATws_4_CG10370 and ATws_4_5G37690) or (ATws_4_CG10370 and ATws_4_5G37700) or (ATws_4_CG10480 and ATws_4_5G37690) or (ATws_4_CG10480 and ATws_4_5G37700) or (ATws_4_CG10550 and ATws_4_5G37690) or (ATws_4_CG10550 and ATws_4_5G37700) or (ATws_4_CG10670 and ATws_4_5G37690) or (ATws_4_CG10670 and ATws_4_5G37700).
- H2O, water + 2-Phosphoglycolate => Orthophosphate + Glycolate in the chloroplast. 2-phosphoglycolate phosphohydrolase (EC 3.1.3.18), encoded by ATws_4_5G36320.
- NADH + Hydroxypyruvate => NAD+ + Glycerate in the chloroplast. D-glycerate:NAD+ 2-oxidoreductase (EC 1.1.1.26, 1.1.1.29, 1.1.1.81), no gene assigned. Imported from aragem model, gpr from Uniprot
- Adenosine 5-triphosphate + Glycerate => Adenosine 5-diphosphate + H+, proton + 3-Phosphoglycerate in the chloroplast. GCEA kinase (EC 2.7.1.31), encoded by ATws_4_1G72810.